One subsystem of 820.5511 (emmamglass/PATHGENN), a genome-scale metabolic model of Bacteroides uniformis: 6 reactions and 7 genes.
The model file names no subsystems; reactions are grouped by the subsystem or pathway that their identifiers have in BiGG, VMH, KEGG or MetaCyc, so a group may be only a fragment of its pathway.
Gene identifiers with a prefix, such as lrz:BJI69_10870, appear to be sequence matches in KEGG and can belong to other species.

1. D-Chiro-Inositol:Nad+ Oxidoreductase, EC 1.1.1.18, 1.1.1.369
   (+)-chiro-inositol + NAD ⇌ (2R,3R,4S,5S,6R)-2,3,4,5,6-pentahydroxycyclohexanone + NADH + H+  (cytosol)
   Genes: lrz:BJI69_10870 or run:DR864_20120

2. scyllo-inositol:NADP+ oxidoreductase, EC 1.1.1.-, 1.1.1.371
   scyllo-Inositol + NADP ⇌ NADPH + H+ + 2-Inosose  (cytosol)
   Genes: bun:Bun01g_01520 or bcr:BCAH187_A3622

3. Scyllo-Inositol:Nad+ Oxidoreductase, EC 1.1.1.-, 1.1.1.370
   scyllo-Inositol + NAD ⇌ NADH + H+ + 2-Inosose  (cytosol)
   Genes: psac:PSM36_1243

4. 2,4,6/3,5-Pentahydroxycyclohexanone hydro-lyase, EC 4.2.1.44
   2-Inosose → DKDI + H2O  (cytosol)
   Genes: add:HUW48_22575

5. 1D-myo-Inositol 1-phosphate phosphohydrolase, EC 3.1.3.25
   Inositol 1-phosphate + H2O → Phosphate + L-Inositol  (cytosol)
   Genes: bun:Bun01g_05200

6. 1D-myo-Inositol 4-phosphate phosphohydrolase, EC 3.1.3.25
   Inositol 4-phosphate + H2O → Phosphate + L-Inositol  (cytosol)
   Genes: bun:Bun01g_05200

Genes: lrz:BJI69_10870, run:DR864_20120, bun:Bun01g_01520, bcr:BCAH187_A3622, psac:PSM36_1243, add:HUW48_22575, bun:Bun01g_05200

Subsystem: Inositol phosphate metabolism